A KEGG organism pathway
Organism: Nocardioides panacisoli (Prokaryotes > Bacteria > Actinomycetota > Nocardioides)
The steps and any description are KEGG's general ones. This genome's genes are matched to them by orthology.

Reaction sequence 1
(1) beta-D-Glucose 6-phosphate => D-Glucono-1,5-lactone 6-phosphate. beta-D-Glucose 6-phosphate + NADP+ <=> D-Glucono-1,5-lactone 6-phosphate + NADPH + H+ (R02736, EC 1.1.1.363, 1.1.1.49). Catalysed by glucose-6-phosphate 1-dehydrogenase: zwf (KUV85_02155). Alternatively: beta-D-Glucose 6-phosphate + NAD+ <=> D-Glucono-1,5-lactone 6-phosphate + NADH + H+ (R10907, EC 1.1.1.363). Catalysed by glucose-6-phosphate 1-dehydrogenase: zwf.
(2) D-Glucono-1,5-lactone 6-phosphate => 6-Phospho-D-gluconate. D-Glucono-1,5-lactone 6-phosphate + H2O <=> 6-Phospho-D-gluconate (R02035, EC 3.1.1.31). Catalysed by 6-phosphogluconolactonase: pgl (KUV85_04600).
(3) 6-Phospho-D-gluconate => D-Ribulose 5-phosphate. 6-Phospho-D-gluconate + NADP+ <=> D-Ribulose 5-phosphate + CO2 + NADPH + H+ (R01528, EC 1.1.1.44). Catalysed by 6-phosphogluconate dehydrogenase: gnd (KUV85_13185). Alternatively: 6-Phospho-D-gluconate + NAD+ <=> D-Ribulose 5-phosphate + CO2 + NADH + H+ (R10221, EC 1.1.1.343). Catalysed by 6-phosphogluconate dehydrogenase: gnd.
(4) D-Ribulose 5-phosphate <=> D-Xylulose 5-phosphate (R01529, EC 5.1.3.1). Catalysed by ribulose-phosphate 3-epimerase: rpe (KUV85_05710).
(5) From the product of step 3: D-Ribulose 5-phosphate <=> D-Ribose 5-phosphate. D-Ribose 5-phosphate <=> D-Ribulose 5-phosphate (R01056, EC 5.3.1.6). Catalysed by ribose 5-phosphate isomerase B: KUV85_01360.
(6) D-Ribose 5-phosphate + D-Xylulose 5-phosphate <=> Sedoheptulose 7-phosphate + D-Glyceraldehyde 3-phosphate. Sedoheptulose 7-phosphate + D-Glyceraldehyde 3-phosphate <=> D-Ribose 5-phosphate + D-Xylulose 5-phosphate (R01641, EC 2.2.1.1). Catalysed by transketolase: tkt (KUV85_04615).
(7) Sedoheptulose 7-phosphate + D-Glyceraldehyde 3-phosphate <=> D-Erythrose 4-phosphate + D-Fructose 6-phosphate (R08575, EC 2.2.1.2). Catalysed by transaldolase: tal (KUV85_04610).
(8) D-Erythrose 4-phosphate + D-Xylulose 5-phosphate <=> D-Fructose 6-phosphate + D-Glyceraldehyde 3-phosphate. D-Fructose 6-phosphate + D-Glyceraldehyde 3-phosphate <=> D-Erythrose 4-phosphate + D-Xylulose 5-phosphate (R01067, EC 2.2.1.1). Catalysed by transketolase: tkt.
(9) D-Fructose 6-phosphate <=> alpha-D-Glucose 6-phosphate. alpha-D-Glucose 6-phosphate <=> D-Fructose 6-phosphate (R13199, EC 5.3.1.9). Catalysed by glucose-6-phosphate isomerase: pgi (KUV85_04605).
(10) alpha-D-Glucose 6-phosphate <=> beta-D-Glucose 6-phosphate (R02739, EC 5.3.1.9). Catalysed by glucose-6-phosphate isomerase: pgi.

Reaction sequence 2
(1) alpha-D-Glucose => alpha-D-Glucose 6-phosphate. ATP + alpha-D-Glucose <=> ADP + alpha-D-Glucose 6-phosphate (R01786, EC 2.7.1.2). Catalysed by glucokinase: KUV85_03010, KUV85_03015.
(2) alpha-D-Glucose 6-phosphate <=> D-Fructose 6-phosphate. Reaction R13199 (pgi), as in step 9 of reaction sequence 1.
(3) D-Fructose 6-phosphate => D-Fructose 1,6-bisphosphate. ATP + D-Fructose 6-phosphate <=> ADP + D-Fructose 1,6-bisphosphate (R00756, EC 2.7.1.11). Catalysed by ATP-dependent phosphofructokinase / diphosphate-dependent phosphofructokinase: KUV85_03060.
(4) D-Fructose 1,6-bisphosphate <=> Glycerone phosphate + D-Glyceraldehyde 3-phosphate (R01068, EC 4.1.2.13). Catalysed by fructose-bisphosphate aldolase, class II: fbaA (KUV85_11195).
(5) Glycerone phosphate <=> D-Glyceraldehyde 3-phosphate. D-Glyceraldehyde 3-phosphate <=> Glycerone phosphate (R01015, EC 5.3.1.1). Catalysed by triosephosphate isomerase (TIM): tpiA (KUV85_04570).
(6) D-Glyceraldehyde 3-phosphate <=> 3-Phospho-D-glyceroyl phosphate. D-Glyceraldehyde 3-phosphate + Orthophosphate + NAD+ <=> 3-Phospho-D-glyceroyl phosphate + NADH + H+ (R01061, EC 1.2.1.12). Catalysed by glyceraldehyde 3-phosphate dehydrogenase (phosphorylating): gap (KUV85_04560), KUV85_12305.
(7) 3-Phospho-D-glyceroyl phosphate <=> 3-Phospho-D-glycerate. ATP + 3-Phospho-D-glycerate <=> ADP + 3-Phospho-D-glyceroyl phosphate (R01512, EC 2.7.2.3). Catalysed by phosphoglycerate kinase: KUV85_04565.
(8) 3-Phospho-D-glycerate <=> 2-Phospho-D-glycerate. 2-Phospho-D-glycerate <=> 3-Phospho-D-glycerate (R01518, EC 5.4.2.11). Catalysed by 2,3-bisphosphoglycerate-dependent phosphoglycerate mutase: KUV85_10165.
(9) 2-Phospho-D-glycerate <=> Phosphoenolpyruvate. 2-Phospho-D-glycerate <=> Phosphoenolpyruvate + H2O (R00658, EC 4.2.1.11). Catalysed by enolase 1/2/3: eno (KUV85_08945).
(10) Phosphoenolpyruvate => Pyruvate. ATP + Pyruvate <=> ADP + Phosphoenolpyruvate (R00200, EC 2.7.1.40). Catalysed by pyruvate kinase: pyk (KUV85_03570).

Reaction sequence 3
(1) Acetyl-CoA + Oxaloacetate <=> Citrate. Citrate + CoA <=> Acetyl-CoA + H2O + Oxaloacetate (R00351, EC 2.3.3.1). Catalysed by citrate synthase: KUV85_09605, KUV85_16360.
(2) Citrate => Isocitrate. Citrate <=> cis-Aconitate + H2O (R01325, EC 4.2.1.3). Catalysed by aconitate hydratase: acnA (KUV85_03920), KUV85_07145. Then: Isocitrate <=> cis-Aconitate + H2O (R01900, EC 4.2.1.3). Catalysed by aconitate hydratase: acnA, KUV85_07145. Alternatively: Citrate <=> Isocitrate (R01324, EC 4.2.1.3). Catalysed by aconitate hydratase: acnA, KUV85_07145.
(3) Isocitrate => 2-Oxoglutarate. Isocitrate + NADP+ <=> Oxalosuccinate + NADPH + H+ (R01899, EC 1.1.1.42). Catalysed by isocitrate dehydrogenase: KUV85_09240. Then: Oxalosuccinate <=> 2-Oxoglutarate + CO2 (R00268, EC 1.1.1.42). Catalysed by isocitrate dehydrogenase: KUV85_09240. Alternatively: Isocitrate + NADP+ <=> 2-Oxoglutarate + CO2 + NADPH + H+ (R00267, EC 1.1.1.42). Catalysed by isocitrate dehydrogenase: KUV85_09240.
(4) 2-Oxoglutarate + Enzyme N6-(lipoyl)lysine => [Dihydrolipoyllysine-residue succinyltransferase] S-succinyldihydrolipoyllysine. 2-Oxoglutarate + Thiamin diphosphate <=> 3-Carboxy-1-hydroxypropyl-ThPP + CO2 (R00621, EC 1.2.4.2). Catalysed by multifunctional 2-oxoglutarate metabolism enzyme: KUV85_08180. Then: 3-Carboxy-1-hydroxypropyl-ThPP + Enzyme N6-(lipoyl)lysine <=> [Dihydrolipoyllysine-residue succinyltransferase] S-succinyldihydrolipoyllysine + Thiamin diphosphate (R03316, EC 1.2.4.2). Catalysed by multifunctional 2-oxoglutarate metabolism enzyme: KUV85_08180. Alternatively: 2-Oxoglutarate + Enzyme N6-(lipoyl)lysine <=> [Dihydrolipoyllysine-residue succinyltransferase] S-succinyldihydrolipoyllysine + CO2 (R01700, EC 1.2.4.2). Catalysed by multifunctional 2-oxoglutarate metabolism enzyme: KUV85_08180.
(5) [Dihydrolipoyllysine-residue succinyltransferase] S-succinyldihydrolipoyllysine => Succinyl-CoA + Enzyme N6-(dihydrolipoyl)lysine. Succinyl-CoA + Enzyme N6-(dihydrolipoyl)lysine <=> CoA + [Dihydrolipoyllysine-residue succinyltransferase] S-succinyldihydrolipoyllysine (R02570, EC 2.3.1.61). Catalysed by multifunctional 2-oxoglutarate metabolism enzyme: KUV85_08180.
(6) Enzyme N6-(dihydrolipoyl)lysine => Enzyme N6-(lipoyl)lysine. Enzyme N6-(dihydrolipoyl)lysine + NAD+ <=> Enzyme N6-(lipoyl)lysine + NADH + H+ (R07618, EC 1.8.1.4). Catalysed by dihydrolipoyl dehydrogenase: lpdA (KUV85_01350).
  Alternative to steps 4-5: 2-Oxoglutarate <=> Succinyl-CoA. 2 Reduced ferredoxin + Succinyl-CoA + CO2 + 2 H+ <=> 2 Oxidized ferredoxin + 2-Oxoglutarate + CoA (R01197, EC 1.2.7.11, 1.2.7.3). Catalysed by 2-oxoglutarate/2-oxoacid ferredoxin oxidoreductase subunit alpha: KUV85_16040; 2-oxoglutarate/2-oxoacid ferredoxin oxidoreductase subunit beta: KUV85_16035.
(7) Succinyl-CoA <=> Succinate. ATP + Succinate + CoA <=> ADP + Orthophosphate + Succinyl-CoA (R00405, EC 6.2.1.5). Catalysed by succinyl-CoA synthetase alpha subunit: sucD (KUV85_09300); succinyl-CoA synthetase beta subunit: sucC (KUV85_09305).
(8) Succinate <=> Fumarate. Quinone + Succinate <=> Hydroquinone + Fumarate (R02164, EC 1.3.5.1). Catalysed by succinate dehydrogenase flavoprotein subunit: KUV85_09165, KUV85_09180; succinate dehydrogenase iron-sulfur subunit: KUV85_09160, KUV85_09185; succinate dehydrogenase cytochrome b subunit: KUV85_09175.
(9) Fumarate <=> (S)-Malate. (S)-Malate <=> Fumarate + H2O (R01082, EC 4.2.1.2). Catalysed by fumarate hydratase, class I: KUV85_09855; fumarate hydratase, class II: KUV85_09895.
(10) (S)-Malate <=> Oxaloacetate. (S)-Malate + NAD+ <=> Oxaloacetate + NADH + H+ (R00342, EC 1.1.1.37). Catalysed by malate dehydrogenase: KUV85_09250.

Reaction sequence 4
(1) Glycine + Lipoylprotein <=> [Protein]-S8-aminomethyldihydrolipoyllysine + CO2 (R03425, EC 1.4.4.2). Catalysed by glycine cleavage system P protein (glycine dehydrogenase): gcvP (KUV85_05345).
(2) [Protein]-S8-aminomethyldihydrolipoyllysine + Tetrahydrofolate <=> Dihydrolipoylprotein + 5,10-Methylenetetrahydrofolate + Ammonia (R04125, EC 2.1.2.10). Catalysed by glycine cleavage system T protein (aminomethyltransferase): gcvT (KUV85_06505).
(3) Dihydrolipoylprotein => Lipoylprotein. Dihydrolipoylprotein + NAD+ <=> Lipoylprotein + NADH + H+ (R03815, EC 1.8.1.4). Catalysed by dihydrolipoyl dehydrogenase: lpdA.
(4) From the substrate of step 2: Glycine + Tetrahydrofolate => Ammonia + 5,10-Methylenetetrahydrofolate. Glycine + Tetrahydrofolate + NAD+ <=> 5,10-Methylenetetrahydrofolate + Ammonia + CO2 + NADH + H+ (R01221, EC 1.4.1.27). Catalysed by glycine cleavage system P protein (glycine dehydrogenase): gcvP; dihydrolipoyl dehydrogenase: lpdA; glycine cleavage system T protein (aminomethyltransferase): gcvT; glycine cleavage system H protein: gcvH (KUV85_05370).

Reaction sequence 5
(1) 3-Phospho-D-glycerate => 3-Phosphonooxypyruvate. 3-Phospho-D-glycerate + NAD+ <=> 3-Phosphonooxypyruvate + NADH + H+ (R01513, EC 1.1.1.95). Catalysed by D-3-phosphoglycerate dehydrogenase / 2-oxoglutarate reductase: serA (KUV85_02000), serA (KUV85_13600).
(2) 3-Phosphonooxypyruvate => O-Phospho-L-serine. O-Phospho-L-serine + 2-Oxoglutarate <=> 3-Phosphonooxypyruvate + L-Glutamate (R04173, EC 2.6.1.52). Catalysed by phosphoserine aminotransferase: serC (KUV85_16345).
(3) O-Phospho-L-serine => L-Serine. O-Phospho-L-serine + H2O <=> L-Serine + Orthophosphate (R00582, EC 3.1.3.3). Catalysed by phosphoserine phosphatase: serB (KUV85_04795).

Reaction sequence 6
(1) Propanoyl-CoA => (S)-Methylmalonyl-CoA. ATP + Propanoyl-CoA + HCO3- <=> ADP + Orthophosphate + (S)-Methylmalonyl-CoA (R01859, EC 6.4.1.3). Catalysed by acetyl-CoA/propionyl-CoA/long-chain acyl-CoA carboxylase, biotin carboxylase, biotin carboxyl carrier protein: KUV85_01435, KUV85_14155; acetyl-CoA/propionyl-CoA carboxylase carboxyl transferase subunit: KUV85_07390; propionyl-CoA/long-chain acyl-CoA carboxylase carboxyl transferase subunit: KUV85_01475; acyl-CoA carboxylase epsilon subunit: KUV85_01470.
(2) (S)-Methylmalonyl-CoA => (R)-Methylmalonyl-CoA. (R)-Methylmalonyl-CoA <=> (S)-Methylmalonyl-CoA (R02765, EC 5.1.99.1). Catalysed by methylmalonyl-CoA/ethylmalonyl-CoA epimerase: mce (KUV85_07780), KUV85_14555.
(3) (R)-Methylmalonyl-CoA <=> Succinyl-CoA (R00833, EC 5.4.99.2). Catalysed by methylmalonyl-CoA mutase: scpA (KUV85_09125), KUV85_09130.

Reaction sequence 7 (genes listed for only part of it)
(1) CO2 + D-Ribulose 1,5-bisphosphate => 3-Phospho-D-glycerate. Reaction R00024. No gene is listed for this step.
(2) 3-Phospho-D-glycerate <=> 3-Phospho-D-glyceroyl phosphate. Reaction R01512 (KUV85_04565), as in step 7 of reaction sequence 2.
(3) 3-Phospho-D-glyceroyl phosphate <=> D-Glyceraldehyde 3-phosphate. Reaction R01061 (gap, KUV85_12305), as in step 6 of reaction sequence 2.
(4) D-Glyceraldehyde 3-phosphate <=> Glycerone phosphate. Reaction R01015 (tpiA), as in step 5 of reaction sequence 2.
(5) D-Glyceraldehyde 3-phosphate + Glycerone phosphate <=> D-Fructose 1,6-bisphosphate. Reaction R01068 (fbaA), as in step 4 of reaction sequence 2.
(6) D-Fructose 1,6-bisphosphate => D-Fructose 6-phosphate. D-Fructose 1,6-bisphosphate + H2O <=> D-Fructose 6-phosphate + Orthophosphate (R00762, EC 3.1.3.11). Catalysed by fructose-1,6-bisphosphatase II: glpX (KUV85_09675).
(7) D-Fructose 6-phosphate + D-Glyceraldehyde 3-phosphate <=> D-Erythrose 4-phosphate + D-Xylulose 5-phosphate. Reaction R01067 (tkt), as in step 8 of reaction sequence 1.
(8) D-Erythrose 4-phosphate + Glycerone phosphate => Sedoheptulose 1,7-bisphosphate. Sedoheptulose 1,7-bisphosphate <=> Glycerone phosphate + D-Erythrose 4-phosphate (R01829, EC 4.1.2.13). Catalysed by fructose-bisphosphate aldolase, class II: fbaA.
(9) From the product of step 7: D-Erythrose 4-phosphate + D-Fructose 6-phosphate <=> Sedoheptulose 7-phosphate + D-Glyceraldehyde 3-phosphate. Reaction R08575 (tal), as in step 7 of reaction sequence 1.
(10) From the product of step 8: Sedoheptulose 1,7-bisphosphate => Sedoheptulose 7-phosphate. Reaction R01845. No gene is listed for this step.
(11) Sedoheptulose 7-phosphate + D-Glyceraldehyde 3-phosphate <=> D-Ribose 5-phosphate + D-Xylulose 5-phosphate. Reaction R01641 (tkt), as in step 6 of reaction sequence 1.
(12) D-Ribose 5-phosphate <=> D-Ribulose 5-phosphate. Reaction R01056 (KUV85_01360), as in step 5 of reaction sequence 1.
(13) From the product of step 11: D-Xylulose 5-phosphate <=> D-Ribulose 5-phosphate. Reaction R01529 (rpe), as in step 4 of reaction sequence 1.
(14) D-Ribulose 5-phosphate => D-Ribulose 1,5-bisphosphate. Reaction R01523. No gene is listed for this step.

Reaction sequence 8 (genes listed for only part of it)
(1) Acetyl-CoA <=> Acetoacetyl-CoA. 2 Acetyl-CoA <=> CoA + Acetoacetyl-CoA (R00238, EC 2.3.1.16, 2.3.1.9). Catalysed by acetyl-CoA C-acetyltransferase: KUV85_01200, KUV85_03985, KUV85_04335, KUV85_04390, KUV85_04420, KUV85_07775, KUV85_12055, KUV85_12730, KUV85_14530, KUV85_14710, KUV85_14930.
(2) Acetoacetyl-CoA <=> (R)-3-Hydroxybutanoyl-CoA. Reaction R01977. No gene is listed for this step.
(3) (R)-3-Hydroxybutanoyl-CoA <=> Crotonoyl-CoA. Reaction R03027. No gene is listed for this step.
(4) Crotonoyl-CoA => (2S)-Ethylmalonyl-CoA. Reaction R09291. No gene is listed for this step.
(5) (2S)-Ethylmalonyl-CoA <=> (2R)-Ethylmalonyl-CoA (R09979, EC 5.1.99.1). Catalysed by methylmalonyl-CoA/ethylmalonyl-CoA epimerase: mce, KUV85_14555.
(6) (2R)-Ethylmalonyl-CoA <=> (2S)-Methylsuccinyl-CoA (R09292, EC 5.4.99.63). Catalysed by ethylmalonyl-CoA mutase: KUV85_07875.
(7) (2S)-Methylsuccinyl-CoA => 2-Methylfumaryl-CoA. Reaction R09293. No gene is listed for this step.
(8) 2-Methylfumaryl-CoA <=> L-erythro-3-Methylmalyl-CoA. L-erythro-3-Methylmalyl-CoA <=> 2-Methylfumaryl-CoA + H2O (R05076, EC 4.2.1.148). Catalysed by 2-methylfumaryl-CoA hydratase: KUV85_09000.
(9) L-erythro-3-Methylmalyl-CoA <=> Propanoyl-CoA + Glyoxylate. Propanoyl-CoA + Glyoxylate <=> L-erythro-3-Methylmalyl-CoA (R00934, EC 4.1.3.24). Catalysed by malyl-CoA/(S)-citramalyl-CoA lyase: KUV85_11405.
(10) Glyoxylate <=> L-Malyl-CoA. L-Malyl-CoA <=> Acetyl-CoA + Glyoxylate (R00473, EC 4.1.3.24). Catalysed by malyl-CoA/(S)-citramalyl-CoA lyase: KUV85_11405.
(11) L-Malyl-CoA => (S)-Malate. Reaction R10612. No gene is listed for this step.
(12) From the product of step 9: Propanoyl-CoA => (S)-Methylmalonyl-CoA. Reaction R01859 (KUV85_01435, KUV85_14155, KUV85_07390, KUV85_01475, KUV85_01470), as in step 1 of reaction sequence 6.
(13) (S)-Methylmalonyl-CoA => (R)-Methylmalonyl-CoA. Reaction R02765 (mce, KUV85_14555), as in step 2 of reaction sequence 6.
(14) (R)-Methylmalonyl-CoA => Succinyl-CoA. Reaction R00833 (scpA, KUV85_09130), as in step 3 of reaction sequence 6.

Reaction sequence 9 (genes listed for only part of it)
(1) Acetyl-CoA <=> Pyruvate. 2 Reduced ferredoxin + Acetyl-CoA + CO2 + 2 H+ <=> 2 Oxidized ferredoxin + Pyruvate + CoA (R01196, EC 1.2.7.11). Catalysed by 2-oxoglutarate/2-oxoacid ferredoxin oxidoreductase subunit alpha: KUV85_16040; 2-oxoglutarate/2-oxoacid ferredoxin oxidoreductase subunit beta: KUV85_16035.
(2) Pyruvate => Phosphoenolpyruvate. Reaction R00199 or R00206. No gene is listed for this step.
(3) Phosphoenolpyruvate => Oxaloacetate. Reaction R00345. No gene is listed for this step.
  Alternative to steps 2-3: Pyruvate => Oxaloacetate. ATP + Pyruvate + HCO3- <=> ADP + Orthophosphate + Oxaloacetate (R00344, EC 6.4.1.1). Catalysed by pyruvate carboxylase: KUV85_01420.
(4) Oxaloacetate <=> (S)-Malate. Reaction R00342 (KUV85_09250), as in step 10 of reaction sequence 3.
(5) (S)-Malate <=> Fumarate. Reaction R01082 (KUV85_09855, KUV85_09895), as in step 9 of reaction sequence 3.
(6) Fumarate <=> Succinate. Reaction R02164 (KUV85_09165, KUV85_09180, KUV85_09160, KUV85_09185, KUV85_09175), as in step 8 of reaction sequence 3.
(7) Succinate <=> Succinyl-CoA. Reaction R00405 (sucD, sucC), as in step 7 of reaction sequence 3.
(8) Succinyl-CoA <=> 2-Oxoglutarate. Reaction R01197 (KUV85_16040, KUV85_16035), as in the alternative to steps 4-5 of reaction sequence 3.
(9) 2-Oxoglutarate <=> Isocitrate. Reaction R00267 (KUV85_09240), as in step 3 of reaction sequence 3.
(10) Isocitrate => cis-Aconitate. Reaction R01900 (acnA, KUV85_07145), as in step 2 of reaction sequence 3.
(11) cis-Aconitate => Citrate. Reaction R01325 (acnA, KUV85_07145), as in step 2 of reaction sequence 3.
(12) Citrate => (3S)-Citryl-CoA. Reaction R01322. No gene is listed for this step.
(13) (3S)-Citryl-CoA => Oxaloacetate + Acetyl-CoA. Reaction R00354. No gene is listed for this step.

Further reactions
  Acetyl-CoA => Malonyl-CoA. ATP + Acetyl-CoA + HCO3- <=> ADP + Orthophosphate + Malonyl-CoA (R00742, EC 6.4.1.2). Catalysed by acetyl-CoA/propionyl-CoA/long-chain acyl-CoA carboxylase, biotin carboxylase, biotin carboxyl carrier protein: KUV85_01435, KUV85_14155; acetyl-CoA/propionyl-CoA carboxylase carboxyl transferase subunit: KUV85_07390.
  3-Hydroxypropionyl-CoA => Propenoyl-CoA. 3-Hydroxypropionyl-CoA <=> Propenoyl-CoA + H2O (R03045, EC 4.2.1.17). Catalysed by 3-hydroxyacyl-CoA dehydrogenase / enoyl-CoA hydratase / 3-hydroxybutyryl-CoA epimerase: KUV85_12725.
  (3S)-Citramalyl-CoA <=> Acetyl-CoA + Pyruvate (R00237, EC 4.1.3.25). Catalysed by malyl-CoA/(S)-citramalyl-CoA lyase: KUV85_11405.
  Crotonoyl-CoA <=> (S)-3-Hydroxybutanoyl-CoA. (S)-3-Hydroxybutanoyl-CoA <=> Crotonoyl-CoA + H2O (R03026, EC 4.2.1.17). Catalysed by 3-hydroxyacyl-CoA dehydrogenase / enoyl-CoA hydratase / 3-hydroxybutyryl-CoA epimerase: KUV85_12725.
  (S)-3-Hydroxybutanoyl-CoA <=> Acetoacetyl-CoA. (S)-3-Hydroxybutanoyl-CoA + NAD+ <=> Acetoacetyl-CoA + NADH + H+ (R01975, EC 1.1.1.35). Catalysed by 3-hydroxyacyl-CoA dehydrogenase / enoyl-CoA hydratase / 3-hydroxybutyryl-CoA epimerase: KUV85_12725.
  Hydrogen peroxide => Oxygen. 2 Hydrogen peroxide <=> Oxygen + 2 H2O (R00009, EC 1.11.1.6). Catalysed by catalase: KUV85_13550.
  Glycine => L-Serine. 5,10-Methylenetetrahydrofolate + Glycine + H2O <=> Tetrahydrofolate + L-Serine (R00945, EC 2.1.2.1). Catalysed by glycine hydroxymethyltransferase: KUV85_06235.
  (S)-Malate <=> Pyruvate. (S)-Malate + NAD+ <=> Pyruvate + CO2 + NADH + H+ (R00214, EC 1.1.1.38). Catalysed by malate dehydrogenase (oxaloacetate-decarboxylating): KUV85_01165, KUV85_08290.
  Acetate => Acetyl-CoA. ATP + Acetate + CoA <=> AMP + Diphosphate + Acetyl-CoA (R00235, EC 6.2.1.1). Catalysed by acetyl-CoA synthetase: acs (KUV85_12520).
  Formate + Tetrahydrofolate => 10-Formyltetrahydrofolate. Tetrahydrofolate + Formate + ATP <=> ADP + Orthophosphate + 10-Formyltetrahydrofolate (R00943, EC 6.3.4.3). Catalysed by formate--tetrahydrofolate ligase: KUV85_11285.
  10-Formyltetrahydrofolate => 5,10-Methenyltetrahydrofolate. 5,10-Methenyltetrahydrofolate + H2O <=> 10-Formyltetrahydrofolate + H+ (R01655, EC 3.5.4.9). Catalysed by methylenetetrahydrofolate dehydrogenase (NADP+) / methenyltetrahydrofolate cyclohydrolase: KUV85_09260.
  5,10-Methenyltetrahydrofolate => 5,10-Methylenetetrahydrofolate. 5,10-Methylenetetrahydrofolate + NADP+ <=> 5,10-Methenyltetrahydrofolate + NADPH (R01220, EC 1.5.1.5). Catalysed by methylenetetrahydrofolate dehydrogenase (NADP+) / methenyltetrahydrofolate cyclohydrolase: KUV85_09260.
  5,10-Methylenetetrahydrofolate => 5-Methyltetrahydrofolate. 5-Methyltetrahydrofolate + NAD+ <=> 5,10-Methylenetetrahydrofolate + NADH + H+ (R07168, EC 1.5.1.54). Catalysed by methylenetetrahydrofolate reductase (NADH): metF (KUV85_02985), KUV85_11280.
  Propanoyl-CoA => Propenoyl-CoA. Propanoyl-CoA + Oxygen <=> Propenoyl-CoA + Hydrogen peroxide (R12356, EC 1.3.3.6). Catalysed by acyl-CoA oxidase: KUV85_15505.
  D-Ribose 5-phosphate <=> 5-Phospho-alpha-D-ribose 1-diphosphate. ATP + D-Ribose 5-phosphate <=> AMP + 5-Phospho-alpha-D-ribose 1-diphosphate (R01049, EC 2.7.6.1). Catalysed by ribose-phosphate pyrophosphokinase: KUV85_10075.
  (Z)-But-2-ene-1,2,3-tricarboxylate <=> (2S,3R)-3-Hydroxybutane-1,2,3-tricarboxylate. (2S,3R)-3-Hydroxybutane-1,2,3-tricarboxylate <=> (Z)-But-2-ene-1,2,3-tricarboxylate + H2O (R04425, EC 4.2.1.99). Catalysed by aconitate hydratase A / 2-methylisocitrate dehydratase: acnA, KUV85_07145.
  (S)-Malate <=> Acetyl-CoA + Glyoxylate. (S)-Malate + CoA <=> Acetyl-CoA + H2O + Glyoxylate (R00472, EC 2.3.3.9). Catalysed by malate synthase: KUV85_14875.
  Pyruvate => Acetyl-CoA. Pyruvate + CoA + NAD+ <=> Acetyl-CoA + CO2 + NADH + H+ (R00209, EC 1.2.1.104). Catalysed by pyruvate dehydrogenase E1 component: aceE (KUV85_07355); dihydrolipoyl dehydrogenase: lpdA; pyruvate dehydrogenase E2 component (dihydrolipoyllysine-residue acetyltransferase): sucB (KUV85_06520).
  4-Hydroxybutanoic acid <=> 4-Hydroxybutyryl-CoA. 4-Hydroxybutanoic acid + Acetyl-CoA <=> 4-Hydroxybutyryl-CoA + Acetate (R05336, EC 2.8.3.-). Catalysed by 4-hydroxybutyrate CoA-transferase: KUV85_15000.
  Butanoyl-CoA => Crotonoyl-CoA. Butanoyl-CoA + FAD <=> FADH2 + Crotonoyl-CoA (R01175, EC 1.3.3.6). Catalysed by acyl-CoA oxidase: KUV85_15505.
  Crotonoyl-CoA => Butanoyl-CoA. Butanoyl-CoA + NADP+ <=> Crotonoyl-CoA + NADPH + H+ (R09738, EC 1.3.1.86). Catalysed by crotonyl-CoA reductase: ccrA (KUV85_07785).
  (S)-3-Hydroxybutanoyl-CoA <=> Acetoacetyl-CoA. (S)-3-Hydroxybutanoyl-CoA + NADP+ <=> Acetoacetyl-CoA + NADPH + H+ (R01976, EC 1.1.1.157). Catalysed by 3-hydroxybutyryl-CoA dehydrogenase: KUV85_00300, KUV85_07815.
  2-Oxoglutarate => Succinyl-CoA. 2-Oxoglutarate + CoA + NAD+ <=> Succinyl-CoA + CO2 + NADH + H+ (R08549, EC 1.2.1.105). Catalysed by dihydrolipoyl dehydrogenase: lpdA; multifunctional 2-oxoglutarate metabolism enzyme: KUV85_08180.
  alpha-D-Glucose 6-phosphate <=> beta-D-Fructose 6-phosphate (R02740, EC 5.3.1.9). Catalysed by glucose-6-phosphate isomerase: pgi.
  L-Serine => Ammonia + Pyruvate. L-Serine <=> Pyruvate + Ammonia (R00220, EC 4.3.1.19). Catalysed by threonine dehydratase: ilvA (KUV85_00260), KUV85_01550.
  Ammonia => Carbamoyl phosphate. ATP + Ammonia + HCO3- <=> ADP + Carbamoyl phosphate + H2O (R00150, EC 2.7.2.2). Catalysed by carbamate kinase: KUV85_11080.
  D-Gluconic acid => 6-Phospho-D-gluconate. ATP + D-Gluconic acid <=> ADP + 6-Phospho-D-gluconate (R01737, EC 2.7.1.12). Catalysed by gluconokinase: KUV85_07555.
  Formaldehyde => Formate. 2 Formaldehyde + H2O <=> Formate + Methanol (R00614, EC 1.2.98.1). Catalysed by formaldehyde dismutase / methanol dehydrogenase: mdo (KUV85_09765).
  D-Glucono-1,5-lactone => D-Gluconic acid. D-Glucono-1,5-lactone + H2O <=> D-Gluconic acid (R01519, EC 3.1.1.17). Catalysed by gluconolactonase: KUV85_14620.

The pathway described above: Carbon metabolism - Nocardioides panacisoli
KEGG pathway npc01200
Class: Pathway map

Modules complete in this genome
  Serine biosynthesis, glycerate-3P => serine (M00020)
  Citrate cycle, first carbon oxidation, oxaloacetate => 2-oxoglutarate (M00010)
  Citrate cycle, second carbon oxidation, 2-oxoglutarate => oxaloacetate (M00011)
  Glycolysis, core module involving three-carbon compounds (M00002)
  Pentose phosphate pathway (Pentose phosphate cycle) (M00004)
  PRPP biosynthesis, ribose-5P => PRPP (M00005)
  Pentose phosphate pathway, oxidative phase, glucose-6P => ribulose-5P (M00006)
  Glycolysis (Embden-Meyerhof pathway), glucose => pyruvate (M00001)
  Pentose phosphate pathway, non-oxidative phase, fructose-6P => ribose-5P (M00007)
  Citrate cycle (TCA cycle, Krebs cycle) (M00009)
  Propanoyl-CoA metabolism, propanoyl-CoA => succinyl-CoA (M00741)
  Glycine cleavage system (M00621)
  Pyruvate oxidation, pyruvate => acetyl-CoA (M00307)
